S12_minglc_871_04-11-2021 (andreas-wagner-uzh/community-assembly-2022): Aminobenzoate degradation
Organism: an organism or community that the file does not name
10 reactions.
The model file names no subsystems; reactions are grouped by the subsystem or pathway that their identifiers have in BiGG, VMH, KEGG or MetaCyc, so a group may be only a fragment of its pathway.

reaction | equation | compartment | EC | gene rule | PMID
R05274: vanillate:oxygen oxidoreductase (demethylating) | NADH + O2 + H+ + Vanillate -> H2O + NAD + Formaldehyde + Protocatechuate | cytosol | - | - | -
R02561: 4-aminobenzoate,NADH:oxygen oxidoreductase (1-hydroxylating, | NADH + O2 + H+ + 4abz -> H2O + NAD + CO2 + p-Aminophenol | cytosol | - | - | -
R01238: 4-Hydroxybenzoate carboxy-lyase | CO2 + Phenol -> 4hbz | cytosol | - | - | -
R05603: rxn03882 | H2O + CO2 + Phenylphosphate -> Phosphate + 4hbz | cytosol | - | - | -
R00982: Anthranilate:CoA ligase (AMP-forming) | ATP + CoA + anth -> PPi + AMP + Anthranilyl-CoA | cytosol | - | - | -
R05244: NADPH:p-benzoquinone oxidoreductase | NADPH + H+ + Chinone -> NADP + Quinol | cytosol | - | - | -
R00825: Anthranilate,NADPH:oxygen oxidoreductase (1,2-hydroxylating, | NADPH + O2 + H+ + anth -> NADP + CO2 + NH3 + Catechol | cytosol | - | - | -
R00980: Anthranilate,NADPH:oxygen oxidoreductase (3-hydroxylating, | NADPH + O2 + H+ + anth -> NADP + NH3 + 23dhb | cytosol | - | - | -
R05405: rxn03705 | O2 + o-Aminophenol -> 2-Aminomuconate semialdehyde | cytosol | - | - | -
R05280: rxn03592 | O2 + 2 H+ + 4abz -> NH3 + Protocatechuate | cytosol | - | - | -